One subsystem of 2024_论文复原 (nk17111025-hub/ATCC23270-GEM), a genome-scale metabolic model of an organism or community that the file does not name: 11 reactions and 11 genes.
The model file names no subsystems; reactions are grouped by the subsystem or pathway that their identifiers have in BiGG, VMH, KEGG or MetaCyc, so a group may be only a fragment of its pathway.

1. Aspartate kinase, EC 2.7.2.4
   ATP + L-Aspartate ⇌ ADP + 4-Phospho-L-aspartate  (cytosol)
   Genes: AFE_0407

2. aspartate-semialdehyde dehydrogenase, EC 1.2.1.11
   Orthophosphate + NADP + L-Aspartate_4-semialdehyde ⇌ h + 4-Phospho-L-aspartate + NADPH  (cytosol)
   Genes: AFE_2074

3. dihydrodipicolinate reductase (NADPH), EC 1.3.1.26
   NADP + 2,3,4,5-Tetrahydrodipicolinate ⇌ h + NADPH + 2,3-Dihydrodipicolinate  (cytosol)
   Genes: AFE_2663

4. dihydrodipicolinate synthase
   Pyruvate + L-Aspartate_4-semialdehyde ⇌ h + 2 H2O + 2,3-Dihydrodipicolinate  (cytosol)
   Genes: AFE_2358

5. homoserine dehydrogenase (NADPH), EC 1.1.1.3
   NADP + L-Homoserine ⇌ h + NADPH + L-Aspartate_4-semialdehyde  (cytosol)
   Genes: AFE_0473

6. succinyl-diaminopimelate desuccinylase, EC 3.5.1.18
   H2O + N-Succinyl-LL-2,6-diaminoheptanedioate ⇌ LL-2,6-Diaminoheptanedioate + Succinate  (cytosol)
   Genes: AFE_1819

7. diaminopimelate epimerase, EC 5.1.1.7
   LL-2,6-Diaminoheptanedioate ⇌ meso-2,6-Diaminoheptanedioate  (cytosol)
   Genes: AFE_2743

8. diaminopimelate decarboxylase, EC 4.1.1.20
   h + meso-2,6-Diaminoheptanedioate ⇌ CO2 + L-Lysine  (cytosol)
   Genes: AFE_3279

9. succinyldiaminopimelate transaminase, EC 2.6.1.17
   2-Oxoglutarate + N-Succinyl-LL-2,6-diaminoheptanedioate ⇌ L-Glutamate + N-Succinyl-L-2-amino-6-oxoheptanedioate  (cytosol)
   Genes: AFE_1821

10. tetrahydrodipicolinate succinylase, EC 2.3.1.117
   H2O + Succinyl-CoA + 2,3,4,5-Tetrahydrodipicolinate ⇌ N-Succinyl-L-2-amino-6-oxoheptanedioate + CoA  (cytosol)
   Genes: AFE_1820

11. threonine synthase, EC 4.2.3.1
   H2O + O-Phospho-L-homoserine → Orthophosphate + L-Threonine  (cytosol)
   Genes: AFE_0474

Subsystem: Threonine and Lysine Metabolism